One subsystem of KBase model GCF_000006905.1, a genome-scale metabolic model of Caulobacter vibrioides CB15: 3 reactions and 4 genes.
The model file names no subsystems; reactions are grouped by the subsystem or pathway that their identifiers have in BiGG, VMH, KEGG or MetaCyc, so a group may be only a fragment of its pathway.

- O2 + L-Tryptophan → H2O + CO2 + Indole-3-acetamide in the cytosol. L-Tryptophan:oxygen 2-oxidoreductase(decarboxylating) (EC 1.13.12.3), encoded by CC_1091 and CC_2793. KEGG R00679.
- H2O + Indole-3-acetamide → NH3 + Indoleacetate in the cytosol. Indole-3-acetamide amidohydrolase (EC 3.5.1.4), encoded by CC_0828. KEGG R03096.
- O2 + L-Tryptophan → N-Formylkynurenine in the cytosol. L-tryptophan:oxygen 2,3-oxidoreductase (decyclizing) (EC 1.13.11.11, 1.13.11.52), encoded by CC_2886. KEGG R00678.

Subsystem: Tryptophan metabolism